One subsystem of EMBL GEMs Mycobacterium avium subsp avium Env 77, a genome-scale metabolic model of Mycobacterium avium subsp avium Env 77: 8 reactions and 3 genes.
The model file names no subsystems; reactions are grouped by the subsystem or pathway that their identifiers have in BiGG, VMH, KEGG or MetaCyc, so a group may be only a fragment of its pathway.

1. Aldehyde dehydrogenase  propanal  NAD
   H2O + NAD+ + Propanal -> 2 H+ + NADH + Propionate (n-C3:0)  (cytosol)
   Genes: WP_019735822.1

2. Aldehyde dehydrogenase  aminoacetaldehyde  NAD
   H2O + NAD+ + Aminoacetaldehyde -> Glycine + H+ + NADH  (cytosol)
   Genes: WP_019735822.1

3. Aldehyde dehydrogenase  hexanal  NAD, EC 1.2.1.3, 1.2.1.36, 1.2.1.48
   H2O + NAD+ + Hexanal -> 2 H+ + Hexanoate (n-C6:0) + NADH  (cytosol)
   Genes: WP_019735822.1

4. Arabinose reductase, EC 1.1.1.2, 1.1.1.21
   L-Arabinose + H+ + NADPH <-> NADP+ + L Arabinitol  (cytosol)
   Genes: WP_019735927.1

5. Glyoxalate carboligase, EC 4.1.1.47
   2 Glyoxylate + H+ -> CO2 + 2 Hydroxy 3 oxopropanoate  (cytosol)
   Genes: WP_019734835.1

6. 2 hydroxy 3 oxopropionate reductase  NAD, EC 1.1.1, 1.1.1.60
   (R)-Glycerate + NAD+ <-> H+ + NADH + 2 Hydroxy 3 oxopropanoate  (cytosol)

7. B phosphoglucomutase, EC 5.4.2.6
   Beta D glucose 6 phosphate <-> Beta D Glucose 1 phosphate  (cytosol)

8. Tartrate decarboxylase, EC 4.1.1.73
   H+ + L-tartrate -> CO2 + (R)-Glycerate  (cytosol)

Subsystem: Carbohydrates and related molecules